Path2Models BMID000000140852: Xylene degradation
Organism: Methanocaldococcus vulcanius (strain ATCC 700851 / DSM 12094 / M7)
1 reaction and 1 gene.
The model assigns no subsystems; reactions are grouped by the KEGG pathway of their KEGG reaction, so a group may be only a fragment of its pathway. Arrows are two-way because the pipeline did not curate directions.

reaction | equation | compartment | EC | gene rule | PMID
acetaldehyde:NAD+ oxidoreductase (CoA-acetylating) | H(+) + NADH(2-) + acetyl-CoA(4-) <-> CoA + acetaldehyde + NAD(+) | intracellular | 1.2.1.10 | MetaCyc_GHFP_775_MONOMER | -